AGORA2 Campylobacter jejuni subsp jejuni P110B: Drug metabolism
Organism: Campylobacter jejuni subsp jejuni P110B
5 reactions and 2 genes.

- Chloramphenicol + H+ + NADPH ⇌ H2O + NADP+ + Nitrosochloramphenicol in the cytosol. Chloramphenicol Microbiota nitroreduction, encoded by 885273.3.646.peg or 885273.3.647.peg.
- 4 H+ [cytosol] + 0.5 O2 [cytosol] + Ubiquinol-8 [cytosol] → H2O [cytosol] + 4 H+ [periplasm] + Ubiquinone-8 [cytosol]. Cytochrome Cbb3 oxidase (Ubiquinol), periplasmatic, no gene assigned.
- Clonazepam + 3 H+ + 3 NADPH ⇌ 7-Aminoclonazepam + 2 H2O + 3 NADP+ in the cytosol. Clonazepam Microbiota nitroreduction, encoded by 885273.3.646.peg or 885273.3.647.peg.
- ATP [cytosol] + H2O [cytosol] + potassium [periplasm] → ADP [cytosol] + H+ [periplasm] + potassium [cytosol] + phosphate [cytosol]. H+/K+ Gastric/Non-Gastric P-ATPase And ABC ATPase, periplasmatic (EC 3.6.3.10, 3.6.3.12), no gene assigned.
- 3 H+ + 3 NADPH + Nitrazepam, Benzalin, Neozepam ⇌ 7-Amino Nitrozepam + 2 H2O + 3 NADP+ in the cytosol. Nitrazepam Microbiota nitroreduction, encoded by 885273.3.646.peg or 885273.3.647.peg.